One subsystem of SRR9274918.asm1 (Gibbons-Lab/2021_microbiome_course_data), a genome-scale metabolic model of an organism or community that the file does not name: 3 reactions and 1 gene.
The model file names no subsystems; reactions are grouped by the subsystem or pathway that their identifiers have in BiGG, VMH, KEGG or MetaCyc, so a group may be only a fragment of its pathway.

1. FMN reductase  NADPH dependent
   FMN C17H19N4O9P + H+ + NADPH => Flavin mononucleotide reduced C17H21N4O9P + NADP+  (cytosol)

2. Menaquinol oxidase  71 protons
   2 H+ [cytosol] + Menaquinol 7 [cytosol] + 0.5 O2 [cytosol] => H2O [cytosol] + 2 H+ [extracellular space] + Menaquinone 7 [cytosol]
   Genes: k141_49_1

3. NADH dehydrogenase  Menaquinone 7  no proton
   H+ + Menaquinone 7 + NADH => Menaquinol 7 + NAD+  (cytosol)

Subsystem: Membrane bioenergetics